Pantothenate and CoA biosynthesis - Yersinia pestis Nepal516 (biovar Antiqua)
KEGG pathway ypn00770
Organism: Yersinia pestis Nepal516 (biovar Antiqua) (Prokaryotes > Bacteria > Enterobacteria > Yersinia)
Derived from the reference map by orthology, which does not show that the pathway is active here.
Class: Metabolism > Metabolism of cofactors and vitamins

[Pantothenate biosynthesis, valine/L-aspartate => pantothenate (module M00119, complete in this genome)]
(1) L-Valine <=> 3-Methyl-2-oxobutanoic acid. L-Valine + 2-Oxoglutarate <=> 3-Methyl-2-oxobutanoic acid + L-Glutamate (R01214, EC 2.6.1.42). Catalysed by branched-chain amino acid aminotransferase: YPN_0068.
(2) 3-Methyl-2-oxobutanoic acid => 2-Dehydropantoate. 5,10-Methylenetetrahydrofolate + 3-Methyl-2-oxobutanoic acid + H2O <=> Tetrahydrofolate + 2-Dehydropantoate (R01226, EC 2.1.2.11). Catalysed by 3-methyl-2-oxobutanoate hydroxymethyltransferase: YPN_0688.
(3) 2-Dehydropantoate <=> (R)-Pantoate. (R)-Pantoate + NADP+ <=> 2-Dehydropantoate + NADPH + H+ (R02472, EC 1.1.1.169). Catalysed by 2-dehydropantoate 2-reductase: YPN_0917.
(4) New starting compound: L-Aspartate => beta-Alanine. L-Aspartate <=> beta-Alanine + CO2 (R00489, EC 4.1.1.11). Catalysed by aspartate 1-decarboxylase: YPN_0686.
(5) (R)-Pantoate + beta-Alanine => Pantothenate. ATP + (R)-Pantoate + beta-Alanine <=> AMP + Diphosphate + Pantothenate (R02473, EC 6.3.2.1). Catalysed by pantoate--beta-alanine ligase: YPN_0687.

[Coenzyme A biosynthesis, pantothenate => CoA (module M00120, complete in this genome)]
(1) Pantothenate => D-4'-Phosphopantothenate. ATP + Pantothenate <=> ADP + D-4'-Phosphopantothenate (R03018, EC 2.7.1.33). Catalysed by type I pantothenate kinase: YPN_0207.
(2) D-4'-Phosphopantothenate => (R)-4'-Phosphopantothenoyl-L-cysteine. CTP + D-4'-Phosphopantothenate + L-Cysteine <=> CMP + Diphosphate + (R)-4'-Phosphopantothenoyl-L-cysteine (R04231, EC 6.3.2.5). Catalysed by phosphopantothenoylcysteine decarboxylase / phosphopantothenate---cysteine ligase: YPN_3802.
(3) (R)-4'-Phosphopantothenoyl-L-cysteine => Pantetheine 4'-phosphate. (R)-4'-Phosphopantothenoyl-L-cysteine <=> Pantetheine 4'-phosphate + CO2 (R03269, EC 4.1.1.36). Catalysed by phosphopantothenoylcysteine decarboxylase / phosphopantothenate---cysteine ligase: YPN_3802.
(4) Pantetheine 4'-phosphate <=> Dephospho-CoA. ATP + Pantetheine 4'-phosphate <=> Diphosphate + Dephospho-CoA (R03035, EC 2.7.7.3). Catalysed by pantetheine-phosphate adenylyltransferase: YPN_3797.
(5) Dephospho-CoA => CoA. ATP + Dephospho-CoA <=> ADP + CoA (R00130, EC 2.7.1.24). Catalysed by dephospho-CoA kinase: YPN_0659.

[Further reactions]
* Pantetheine 4'-phosphate <=> Dephospho-CoA. Dephospho-CoA + H2O <=> Pantetheine 4'-phosphate + AMP (R03036, EC 3.6.1.9). Catalysed by nucleoside triphosphate diphosphatase: YPN_0714.
* CoA + Apo-[acyl-carrier protein] => Acyl-carrier protein + Adenosine 3',5'-bisphosphate. CoA + Apo-[acyl-carrier protein] <=> Adenosine 3',5'-bisphosphate + Acyl-carrier protein (R01625, EC 2.7.8.7). Catalysed by holo-[acyl-carrier protein] synthase: YPN_1210; enterobactin synthetase component D / holo-[acyl-carrier protein] synthase: YPN_2400.
* Acyl-carrier protein => Pantetheine 4'-phosphate + Apo-[acyl-carrier protein]. Acyl-carrier protein + H2O <=> Pantetheine 4'-phosphate + Apo-[acyl-carrier protein] (R01623, EC 3.1.4.14). Catalysed by acyl carrier protein phosphodiesterase: YPN_0894.
* Pyruvate => (S)-2-Acetolactate. (S)-2-Acetolactate + CO2 <=> 2 Pyruvate (R00226, EC 2.2.1.6). Catalysed by acetolactate synthase I/II/III large subunit: YPN_0066, YPN_0407, YPN_1755; acetolactate synthase I/III small subunit: YPN_0408, YPN_1756; acetolactate synthase II small subunit: YPN_0067.
* (S)-2-Acetolactate => (R)-2,3-Dihydroxy-3-methylbutanoate. (R)-2,3-Dihydroxy-3-methylbutanoate + NADP+ <=> (S)-2-Acetolactate + NADPH + H+ (R04439, EC 1.1.1.86). Catalysed by ketol-acid reductoisomerase: YPN_0077.
* (R)-2,3-Dihydroxy-3-methylbutanoate => 3-Methyl-2-oxobutanoic acid. (R)-2,3-Dihydroxy-3-methylbutanoate <=> 3-Methyl-2-oxobutanoic acid + H2O (R04441, EC 4.2.1.9). Catalysed by dihydroxy-acid dehydratase: YPN_0069.
* Pantetheine => Pantetheine 4'-phosphate. ATP + Pantetheine <=> ADP + Pantetheine 4'-phosphate (R02971, EC 2.7.1.33). Catalysed by type I pantothenate kinase: YPN_0207.
* N-((R)-Pantothenoyl)-L-cysteine => (R)-4'-Phosphopantothenoyl-L-cysteine. ATP + N-((R)-Pantothenoyl)-L-cysteine <=> ADP + (R)-4'-Phosphopantothenoyl-L-cysteine (R04391, EC 2.7.1.33). Catalysed by type I pantothenate kinase: YPN_0207.

[Modules complete in this genome]
* Valine/isoleucine biosynthesis, pyruvate => valine / 2-oxobutanoate => isoleucine (M00019)
* Pantothenate biosynthesis, valine/L-aspartate => pantothenate (M00119)
* Coenzyme A biosynthesis, pantothenate => CoA (M00120)
